One subsystem of KEGGMatrix (TheMEMOLab/SalmonMicrobialGenomeAtlas_SMGA), a genome-scale metabolic model of an organism or community that the file does not name: 3 reactions.
The model file names no subsystems; reactions are grouped by the subsystem or pathway that their identifiers have in BiGG, VMH, KEGG or MetaCyc, so a group may be only a fragment of its pathway.

1. dTDP-L-rhamnose:alpha-D-galactosyl-diphosphoundecaprenolL-rhamnosyltransferase
   alpha-D-Galactosyl-diphosphoundecaprenol + DTDP-L-rhamnose <-> DTDP C10H13N2O11P2 + alpha-L-Rhamnosyl-(1->3)-alpha-D-galactosyl-diphosphoundecaprenol  (cytosol)

2. GDP-D-mannose:alpha-L-rhamnosyl-(1->3)-alpha-D-galactosyl-diphosphoundecaprenol D-mannosyltransferase
   GDP-D-mannose + alpha-L-Rhamnosyl-(1->3)-alpha-D-galactosyl-diphosphoundecaprenol <-> GDP C10H12N5O11P2 + D-Mannosyl-L-rhamnosyl-D-galactose-1-diphospholipid  (cytosol)

3. CDPabequose:D-mannosyl-L-rhamnosyl-D-galactose-1-diphospholipid
   CDP-abequose + D-Mannosyl-L-rhamnosyl-D-galactose-1-diphospholipid <-> CDP C9H12N3O11P2 + D-Abequosyl-D-mannosyl-rhamnosyl-D-galactose-1-diphospholipid  (cytosol)

Subsystem: Salmonella enterica serotype O:4 O antigen biosynthesis (group B1)